Glycine, serine and threonine metabolism in Pseudomonas fluorescens (strain Pf-5 / ATCC BAA-477)
Subsystem of Path2Models BMID000000140239, a genome-scale metabolic model of Pseudomonas fluorescens (strain Pf-5 / ATCC BAA-477). It holds 34 reactions and 52 genes.
The model assigns no subsystems; reactions are grouped by the KEGG pathway of their KEGG reaction, so a group may be only a fragment of its pathway. Arrows are two-way because the pipeline did not curate directions.

1. L-2,4-diaminobutyrate:2-oxoglutarate 4-aminotransferase, EC 2.6.1.-, 2.6.1.76
   2-oxoglutarate + L-2,4-diazaniumylbutyrate ⇌ L-aspartate 4-semialdehyde + L-glutamate  (intracellular)
   Genes: PFL_4179 or PFL_4988

2. L-Aspartate-4-semialdehyde:NADP+ oxidoreductase (phosphorylating), EC 1.2.1.11
   H(+) + 4-phosphonato-L-aspartic acid(2-) + NADPH ⇌ L-aspartate 4-semialdehyde + NADP(+) + phosphate  (intracellular)
   Genes: PFL_2067

3. L-Homoserine:NAD+ oxidoreductase, EC 1.1.1.3
   H(+) + NADH(2-) + L-aspartate 4-semialdehyde ⇌ L-homoserine zwitterion + NAD(+)  (intracellular)
   Genes: PFL_1103 or PFL_3809

4. ATP:L-homoserine O-phosphotransferase, EC 2.7.1.39
   H(+) + O-phosphonato-L-homoserine(2-) + ADP ⇌ ATP + L-homoserine zwitterion  (intracellular)
   Genes: PFL_0080 or PFL_1855

5. L-homoserine:NADP+ oxidoreductase, EC 1.1.1.3
   H(+) + L-aspartate 4-semialdehyde + NADPH ⇌ L-homoserine zwitterion + NADP(+)  (intracellular)
   Genes: PFL_1103 or PFL_3809

6. p-Cumic alcohol:NADP+ oxidoreductase, EC 1.2.1.8
   H2O + betaine aldehyde + NADP(+) ⇌ 2 H(+) + betaine + NADPH  (intracellular)
   Genes: PFL_4811 or PFL_5767

7. p-cumic alcohol:NAD+ oxidoreductase, EC 1.2.1.3, 1.2.1.8
   H2O + betaine aldehyde + NAD(+) ⇌ 2 H(+) + NADH(2-) + betaine  (intracellular)
   Genes: PFL_4811 or PFL_5767

8. Trimethylaminoacetate:L-homosysteine S-methyltransferase, EC 2.1.1.5
   homocysteine zwitterion + betaine ⇌ N,N-dimethylglycine zwitterion + L-methionine zwitterion  (intracellular)
   Genes: PFL_2404 or PFL_3511 or PFL_3662

9. 3-Phospho-D-glycerate:NAD+ 2-oxidoreductase, EC 1.1.1.95
   H(+) + NADH(2-) + 3-phospho-hydroxypyruvate ⇌ 3-phospho-D-glycerate + NAD(+)  (intracellular)
   Genes: PFL_5911

10. 2-Phospho-D-glycerate 2,3-phosphomutase, EC 5.4.2.1, 5.4.2.4
   3-phospho-D-glycerate ⇌ 2-phospho-D-glycerate  (intracellular)
   Genes: PFL_0371

11. ATP:(R)-glycerate 3-phosphotransferase, EC 2.7.1.31
   H(+) + 3-phospho-D-glycerate + ADP ⇌ D-glycerate + ATP  (intracellular)
   Genes: PFL_3378

12. D-Glycerate:NAD+ 2-oxidoreductase, EC 1.1.1.26, 1.1.1.29, 1.1.1.79, 1.1.1.81
   H(+) + NADH(2-) + 3-hydroxypyruvate ⇌ D-glycerate + NAD(+)  (intracellular)
   Genes: PFL_5121 or PFL_1698

13. D-Glycerate:NADP+ 2-oxidoreductase, EC 1.1.1.79, 1.1.1.81, 1.1.1.92
   H(+) + 3-hydroxypyruvate + NADPH ⇌ D-glycerate + NADP(+)  (intracellular)
   Genes: PFL_1698 or PFL_5121

14. R08558, EC 1.1.1.-, 1.1.1.1
   H(+) + betaine aldehyde + NADPH ⇌ NADP(+) + choline  (intracellular)
   Genes: PFL_2487 or PFL_5768

15. choline:acceptor 1-oxidoreductase, EC 1.1.99.1
   choline + an oxidized electron acceptor ⇌ AH2 + betaine aldehyde  (intracellular)
   Genes: PFL_2487 or PFL_5768

16. R08557, EC 1.1.1.-, 1.1.1.1, 1.1.99.1
   H(+) + NADH(2-) + betaine aldehyde ⇌ NAD(+) + choline  (intracellular)
   Genes: PFL_2487 or PFL_5768

17. dihydrolipoylprotein:NAD+ oxidoreductase, EC 1.8.1.4
   H(+) + NADH(2-) + lipoylprotein ⇌ dihydrolipoylprotein + NAD(+)  (intracellular)
   Genes: PFL_0268 or PFL_1720 or PFL_2531

18. S-aminomethyldihydrolipoylprotein:(6S)-tetrahydrofolate aminomethyltransferase (ammonia-forming), EC 2.1.2.10
   NH4(+) + dihydrolipoylprotein + (6R)-5,10-methylenetetrahydrofolate ⇌ (6S)-5,6,7,8-tetrahydrofolate + S(8)-aminomethyldihydrolipoylprotein  (intracellular)
   Genes: PFL_4643 or PFL_5962 or PFL_5028 or PFL_5346 or PFL_5729

19. glycine:lipoylprotein oxidoreductase (decarboxylating and acceptor-aminomethylating), EC 1.4.4.2
   CO(2) + S(8)-aminomethyldihydrolipoylprotein ⇌ glycine + lipoylprotein  (intracellular)
   Genes: PFL_4641 or PFL_5959

20. L-Allothreonine acetaldehyde-lyase, EC 4.1.2.48, 4.1.2.49, 4.1.2.5
   glycine + acetaldehyde ⇌ L-allothreonine zwitterion  (intracellular)
   Genes: PFL_4507 or PFL_5731

21. sarcosine:oxygen oxidoreductase (demethylating), EC 1.5.3.1
   H2O + sarcosine + dioxygen ⇌ hydrogen peroxide + glycine + formaldehyde  (intracellular)
   Genes: PFL_2285 or PFL_2333 or PFL_5725 or PFL_5726 or PFL_5727 or PFL_5728

22. sarcosine:electron-transfer flavoprotein oxidoreductase (demethylating), EC 1.5.8.3
   H2O + Electron-transferring flavoprotein + sarcosine ⇌ a reduced electron-transfer flavoprotein + glycine + formaldehyde  (intracellular)
   Genes: PFL_2285 or PFL_2333 or PFL_5725 or PFL_5726 or PFL_5727 or PFL_5728

23. 5,10-Methylenetetrahydrofolate:glycine hydroxymethyltransferase, EC 2.1.2.1
   (6R)-5,10-methylenetetrahydrofolate + H2O + glycine ⇌ L-serine + (6S)-5,6,7,8-tetrahydrofolate  (intracellular)
   Genes: PFL_5028 or PFL_5346 or PFL_5729 or PFL_4643 or PFL_5962

24. O-phospho-L-serine phosphohydrolase, EC 3.1.3.2, 3.1.3.26, 3.1.3.3, 3.1.3.8
   H2O + O-phospho-L-serine ⇌ L-serine + phosphate  (intracellular)
   Genes: PFL_0551 or PFL_1855

25. L-serine ammonia-lyase, EC 4.2.1.13, 4.3.1.15, 4.3.1.17, 4.3.1.19
   NH4(+) + pyruvate ⇌ L-serine  (intracellular)
   Genes: PFL_0979 or PFL_4642 or PFL_5761 or PFL_3098 or PFL_5905

26. CDP-diacylglycerol:L-serine 3-phosphatidyltransferase, EC 2.7.8.8
   H(+) + CMP + 3-sn-phosphatidyl-L-serine ⇌ a CDP-diacylglycerol + L-serine  (intracellular)
   Genes: PFL_3260 or PFL_5252

27. L-serine hydro-lyase [adding 1-C-(indol-3-yl)glycerol 3-phosphate; L-tryptophan and glyceraldehyde-3-phosphate-forming], EC 4.2.1.20
   H2O + D-glyceraldehyde 3-phosphate + L-tryptophan zwitterion ⇌ L-serine + (1S,2R)-1-C-(indol-3-yl)glycerol 3-phosphate(2-)  (intracellular)
   Genes: PFL_0036 or PFL_0037

28. L-Serine:glyoxylate aminotransferase, EC 2.6.1.45
   L-serine + glyoxylate ⇌ glycine + 3-hydroxypyruvate  (intracellular)
   Genes: PFL_5028 or PFL_5346 or PFL_5729

29. L-threonine acetaldehyde-lyase (glycine-forming), EC 4.1.2.48, 4.1.2.5
   glycine + acetaldehyde ⇌ L-threonine zwitterion  (intracellular)
   Genes: PFL_4507 or PFL_5731

30. L-threonine ammonia-lyase (2-oxobutanoate-forming), EC 4.3.1.19
   NH4(+) + 2-oxobutanoate ⇌ L-threonine zwitterion  (intracellular)
   Genes: PFL_3098 or PFL_5905

31. O-phospho-L-homoserine phosphate-lyase (adding water;L-threonine-forming), EC 4.2.3.1, 4.2.99.2
   O-phosphonato-L-homoserine(2-) + H2O ⇌ L-threonine zwitterion + phosphate  (intracellular)
   Genes: PFL_1104 or PFL_3811

32. 3-Phosphoserine:2-oxoglutarate aminotransferase, EC 2.6.1.52
   2-oxoglutarate + O-phospho-L-serine ⇌ 3-phospho-hydroxypyruvate + L-glutamate  (intracellular)
   Genes: PFL_4313

33. ATP:L-aspartate 4-phosphotransferase, EC 2.7.2.4
   ATP + L-aspartate(1-) ⇌ 4-phosphonato-L-aspartic acid(2-) + ADP  (intracellular)
   Genes: PFL_4505

34. aminoacetone:oxygen oxidoreductase(deaminating), EC 1.4.3.21, 1.4.3.4
   NH4(+) + hydrogen peroxide + methylglyoxal ⇌ ammonioacetone + H2O + dioxygen  (intracellular)
   Genes: PFL_1384